One subsystem of Model Exported from COBRA Toolbox (emilpaulitz/PCM), a genome-scale metabolic model of an organism or community that the file does not name: 5 reactions and 2 genes.

1. UDPG epimerase, EC 5.1.3.2
   UDP-Glucose <-> UDP-alpha-D-galactose  (chloroplast)
   Genes: ATKyr_1_2G39480

2. UDP-glucose:alpha-D-galactose-1-phosphate uridylyltransferase, EC 2.7.7.12
   UDP-Glucose + alpha-D-Galactose 1-phosphate <-> UDP-alpha-D-galactose + 2 H+, proton + Glucose 1-phosphate  (chloroplast)
   Note: Evidence and GPR from Uniprot or BRENDA

3. UTP:alpha-D-galactose-1-phosphate uridylyltransferase, EC 2.7.7.10, 2.7.7.64
   Uridine triphosphate + alpha-D-Galactose 1-phosphate <-> Diphosphate, Pyrophosphate + UDP-alpha-D-galactose + H+, proton  (chloroplast)
   Note: Evidence and GPR from Uniprot or BRENDA

4. UDPG pyrophosphorylase, EC 2.7.7.9
   Uridine triphosphate + H+, proton + Glucose 1-phosphate <-> Diphosphate, Pyrophosphate + UDP-Glucose  (chloroplast)
   Genes: ATKyr_1_3G51160

5. ATP:alpha-D-galactose 1-phosphotransferase, EC 2.7.1.6
   Adenosine 5-triphosphate + H+, proton + alpha-D-Galactose <-> Adenosine 5-diphosphate + alpha-D-Galactose 1-phosphate  (chloroplast)
   Note: Evidence and GPR from Uniprot or BRENDA

Genes: ATKyr_1_2G39480, ATKyr_1_3G51160

Subsystem: MetaCyc:stachyose degradation